Cardiolipin Biosynthesis CL(16:0/18:2(9Z,12Z)/18:2(9Z,12Z)/22:6(4Z,7Z,10Z,13Z,16Z,19Z)) (SMP0077486, PW078502)

Organism: Bos taurus
Category: Metabolic

Summary
Cardiolipin (CL) is an important component of the inner mitochondrial membrane where it constitutes about 20% of the total lipid composition. It is essential for the optimal function of numerous enzymes that are involved in mitochondrial energy metabolism. (Wikipedia) Cardiolipin biosynthesis occurs mainly in the mitochondria, but there also exists an alternative synthesis route for CDP-diacylglycerol that takes place in the endoplasmic reticulum. This second route may supplement this pathway. All membrane-localized enzymes are coloured dark green in the image. First, dihydroxyacetone phosphate (or glycerone phosphate) from glycolysis is used by the cytosolic enzyme glycerol-3-phosphate dehydrogenase [NAD(+)] to synthesize sn-glycerol 3-phosphate. Second, the mitochondrial outer membrane enzyme glycerol-3-phosphate acyltransferase esterifies an acyl-group to the sn-1 position of sn-glycerol 3-phosphate to form 1-acyl-sn-glycerol 3-phosphate (lysophosphatidic acid or LPA). Third, the enzyme 1-acyl-sn-glycerol-3-phosphate acyltransferase converts LPA into phosphatidic acid (PA or 1,2-diacyl-sn-glycerol 3-phosphate) by esterifying an acyl-group to the sn-2 position of the glycerol backbone. PA is then transferred to the inner mitochondrial membrane to continue cardiolipin synthesis. Fourth, magnesium-dependent phosphatidate cytidylyltransferase catalyzes the conversion of PA into CDP-diacylglycerol. Fifth, CDP-diacylglycerol--glycerol-3-phosphate 3-phosphatidyltransferase synthesizes phosphatidylglycerophosphate (PGP). Sixth, phosphatidylglycerophosphatase and protein-tyrosine phosphatase dephosphorylates PGP to form phosphatidylglycerol (PG). Last, cardiolipin synthase catalyzes the synthesis of cardiolipin by transferring a phosphatidyl group from a second CDP-diacylglycerol to PG. It requires a divalent metal cation cofactor.

Reactions
1. NADH + Dihydroxyacetone phosphate + Hydrogen Ion => NAD + Glycerol 3-phosphate; enzyme: Glycerol-3-phosphate dehydrogenase [NAD(+)], cytoplasmic (GPD1)
2. Palmityl-CoA + Glycerol 3-phosphate => Coenzyme A + LPA(16:0/0:0); enzyme: Dihydroxyacetone phosphate acyltransferase (GNPAT)
3. Linoleoyl-CoA + LPA(16:0/0:0) => Coenzyme A + PA(16:0/18:2(9Z,12Z)); enzyme: 1-acyl-sn-glycerol-3-phosphate acyltransferase delta (AGPAT4)
4. Transport: PA(16:0/18:2(9Z,12Z)) [Mitochondrial Outer Membrane] => PA(16:0/18:2(9Z,12Z)) [Mitochondrial Inner Membrane]
5. Cytidine triphosphate + PA(16:0/18:2(9Z,12Z)) => CDP-DG(16:0/18:2(9Z,12Z)) + Pyrophosphate; enzyme: Phosphatidate cytidylyltransferase 2 (CDS2); EC 2.7.7.41
6. CDP-DG(16:0/18:2(9Z,12Z)) + Glycerol 3-phosphate => Cytidine monophosphate + PGP(16:0/18:2(9Z,12Z)); enzyme: CDP-diacylglycerol--glycerol-3-phosphate 3-phosphatidyltransferase, mitochondrial (PGS1); EC 2.7.8.5
7. Water + PGP(16:0/18:2(9Z,12Z)) => PG(16:0/18:2(9Z,12Z)) + Phosphate; enzyme: Protein tyrosine phosphatase, mitochondrial 1 (PTPMT1)
8. CDP-DG(18:2(9Z,12Z)/22:6(4Z,7Z,10Z,13Z,16Z,19Z)) + PG(16:0/18:2(9Z,12Z)) => Cytidine monophosphate + CL(16:0/18:2(9Z,12Z)/18:2(9Z,12Z)/22:6(4Z,7Z,10Z,13Z,16Z,19Z)); enzyme: CRLS1 protein (CRLS1)

Linked pathways
Glycolysis via Dihydroxyacetone phosphate

Proteins
Glycerol-3-phosphate dehydrogenase [NAD(+)], cytoplasmic (GPD1, Q5EA88); Phosphatidate cytidylyltransferase 2 (CDS2, A0JNC1); Dihydroxyacetone phosphate acyltransferase (GNPAT, A4IF87); CDP-diacylglycerol--glycerol-3-phosphate 3-phosphatidyltransferase, mitochondrial (PGS1, Q2KJ28); CRLS1 protein (CRLS1, A5PJS7); Protein tyrosine phosphatase, mitochondrial 1 (PTPMT1, Q2NKZ7); 1-acyl-sn-glycerol-3-phosphate acyltransferase delta (AGPAT4, Q5E9R2)

Metabolites
CDP-DG(16:0/18:2(9Z,12Z)); CDP-DG(18:2(9Z,12Z)/22:6(4Z,7Z,10Z,13Z,16Z,19Z)); CL(16:0/18:2(9Z,12Z)/18:2(9Z,12Z)/22:6(4Z,7Z,10Z,13Z,16Z,19Z)); Coenzyme A; Cytidine monophosphate; Cytidine triphosphate; Dihydroxyacetone phosphate; Glycerol 3-phosphate; Hydrogen Ion; LPA(16:0/0:0); Linoleoyl-CoA; NAD; NADH; PA(16:0/18:2(9Z,12Z)); PG(16:0/18:2(9Z,12Z)); PGP(16:0/18:2(9Z,12Z)); Palmityl-CoA; Phosphate; Pyrophosphate; Water